# Metabolic pathways - Streptococcus anginosus SA1 (part 2 of 4)
KEGG pathway sans01100
Organism: Streptococcus anginosus SA1 (Prokaryotes > Bacteria > Bacilli > Streptococcus)
Projected from a reference pathway through KEGG orthologs, so not all of it need apply to this organism.

Adenine ribonucleotide biosynthesis, IMP => ADP,ATP (module M00049, complete in this genome)
4) ADP <=> ATP. ATP + NDP <=> ADP + Nucleoside triphosphate (R00331, EC 2.7.4.6). Catalysed by nucleoside-diphosphate kinase: DK43_06160.

C1-unit interconversion, prokaryotes (module M00140, complete in this genome)
1) Tetrahydrofolate <=> 5,10-Methylenetetrahydrofolate. 5,10-Methylenetetrahydrofolate + Glycine + H2O <=> Tetrahydrofolate + L-Serine (R00945, EC 2.1.2.1). Catalysed by glycine hydroxymethyltransferase: glyA (DK43_05600).
2) 5,10-Methylenetetrahydrofolate <=> 5,10-Methenyltetrahydrofolate. 5,10-Methylenetetrahydrofolate + NADP+ <=> 5,10-Methenyltetrahydrofolate + NADPH (R01220, EC 1.5.1.5). Catalysed by methylenetetrahydrofolate dehydrogenase (NADP+) / methenyltetrahydrofolate cyclohydrolase: DK43_02995.
3) 5,10-Methenyltetrahydrofolate <=> 10-Formyltetrahydrofolate. 5,10-Methenyltetrahydrofolate + H2O <=> 10-Formyltetrahydrofolate + H+ (R01655, EC 3.5.4.9). Catalysed by methylenetetrahydrofolate dehydrogenase (NADP+) / methenyltetrahydrofolate cyclohydrolase: DK43_02995.
4) 10-Formyltetrahydrofolate <=> Tetrahydrofolate. Tetrahydrofolate + Formate + ATP <=> ADP + Orthophosphate + 10-Formyltetrahydrofolate (R00943, EC 6.3.4.3). Catalysed by formate--tetrahydrofolate ligase: DK43_04630.

Coenzyme A biosynthesis, pantothenate => CoA (module M00120, complete in this genome)
1) Pantothenate <=> D-4'-Phosphopantothenate. ATP + Pantothenate <=> ADP + D-4'-Phosphopantothenate (R03018, EC 2.7.1.33). Catalysed by type I pantothenate kinase: DK43_05180.
2) D-4'-Phosphopantothenate <=> (R)-4'-Phosphopantothenoyl-L-cysteine. CTP + D-4'-Phosphopantothenate + L-Cysteine <=> CMP + Diphosphate + (R)-4'-Phosphopantothenoyl-L-cysteine (R04231, EC 6.3.2.5). Catalysed by phosphopantothenate---cysteine ligase (CTP): DK43_04625.
3) (R)-4'-Phosphopantothenoyl-L-cysteine <=> Pantetheine 4'-phosphate. (R)-4'-Phosphopantothenoyl-L-cysteine <=> Pantetheine 4'-phosphate + CO2 (R03269, EC 4.1.1.36). Catalysed by phosphopantothenoylcysteine decarboxylase: DK43_04620.
4) Pantetheine 4'-phosphate <=> Dephospho-CoA. ATP + Pantetheine 4'-phosphate <=> Diphosphate + Dephospho-CoA (R03035, EC 2.7.7.3). Catalysed by pantetheine-phosphate adenylyltransferase: DK43_08055.
5) Dephospho-CoA <=> CoA. ATP + Dephospho-CoA <=> ADP + CoA (R00130, EC 2.7.1.24). Catalysed by dephospho-CoA kinase: DK43_05945.

Galactose degradation, Leloir pathway, galactose => alpha-D-glucose-1P (module M00632, complete in this genome)
1) D-Galactose <=> alpha-D-Galactose (R10619, EC 5.1.3.3). Catalysed by aldose 1-epimerase: DK43_09750.
2) alpha-D-Galactose <=> alpha-D-Galactose 1-phosphate. ATP + alpha-D-Galactose <=> ADP + alpha-D-Galactose 1-phosphate (R01092, EC 2.7.1.6). Catalysed by galactokinase: DK43_04990.
3) alpha-D-Galactose 1-phosphate + UDP-glucose <=> UDP-alpha-D-galactose + D-Glucose 1-phosphate. UDP-glucose + alpha-D-Galactose 1-phosphate <=> D-Glucose 1-phosphate + UDP-alpha-D-galactose (R00955, EC 2.7.7.12). Catalysed by UDPglucose--hexose-1-phosphate uridylyltransferase: DK43_04995.
4) UDP-alpha-D-galactose <=> UDP-glucose. UDP-glucose <=> UDP-alpha-D-galactose (R00291, EC 5.1.3.2). Catalysed by UDP-glucose 4-epimerase: DK43_00170, DK43_06865.

Fatty acid biosynthesis, initiation (module M00082, complete in this genome)
1) Acetyl-CoA <=> Malonyl-CoA. ATP + Acetyl-CoA + HCO3- <=> ADP + Orthophosphate + Malonyl-CoA (R00742, EC 6.4.1.2). Catalysed by acetyl-CoA carboxylase, biotin carboxylase subunit: DK43_08710; acetyl-CoA carboxylase carboxyl transferase subunit alpha: DK43_08700; acetyl-CoA carboxylase carboxyl transferase subunit beta: DK43_08705; acetyl-CoA carboxylase biotin carboxyl carrier protein: DK43_08720.
2) Malonyl-CoA <=> Malonyl-[acyl-carrier protein]. Malonyl-CoA + Acyl-carrier protein <=> CoA + Malonyl-[acyl-carrier protein] (R01626, EC 2.3.1.39). Catalysed by [acyl-carrier-protein] S-malonyltransferase: DK43_08735.
3) From the substrate of step 1: Acetyl-CoA <=> Acetyl-[acyl-carrier protein]. Reaction R01624. No gene is listed for this step.
4) Acetyl-[acyl-carrier protein] + Malonyl-[acyl-carrier protein] <=> Acetoacetyl-[acp]. Reaction R04355 (DK43_08725), as in step 1 of module M00083.
- Alternative to steps 3-4: Acetyl-CoA + Malonyl-[acyl-carrier protein] <=> Acetoacetyl-[acp]. Acetyl-CoA + Malonyl-[acyl-carrier protein] <=> Acetoacetyl-[acp] + CoA + CO2 (R10707, EC 2.3.1.180). Catalysed by 3-oxoacyl-[acyl-carrier-protein] synthase III: DK43_08750.

dTDP-L-Rha biosynthesis, Glc-1P => dTDP-L-Rha (module M00793, complete in this genome)
1) D-Glucose 1-phosphate <=> dTDP-glucose. dTTP + D-Glucose 1-phosphate <=> Diphosphate + dTDP-glucose (R02328, EC 2.7.7.24). Catalysed by glucose-1-phosphate thymidylyltransferase: DK43_06880.
2) dTDP-glucose <=> dTDP-4-oxo-6-deoxy-D-glucose. dTDP-glucose <=> dTDP-4-oxo-6-deoxy-D-glucose + H2O (R06513, EC 4.2.1.46). Catalysed by dTDP-glucose 4,6-dehydratase: DK43_06870.
3) dTDP-4-oxo-6-deoxy-D-glucose <=> dTDP-4-dehydro-beta-L-rhamnose (R06514, EC 5.1.3.13). Catalysed by dTDP-4-dehydrorhamnose 3,5-epimerase: DK43_06875.
4) dTDP-4-dehydro-beta-L-rhamnose <=> dTDP-L-rhamnose. dTDP-L-rhamnose + NADP+ <=> dTDP-4-dehydro-beta-L-rhamnose + NADPH + H+ (R02777, EC 1.1.1.133). Catalysed by dTDP-4-dehydrorhamnose reductase: DK43_06835.

Glycogen biosynthesis, glucose-1P => glycogen/starch (module M00854, complete in this genome)
1) D-Glucose 1-phosphate <=> UDP-glucose. UTP + D-Glucose 1-phosphate <=> Diphosphate + UDP-glucose (R00289, EC 2.7.7.9). Catalysed by UTP--glucose-1-phosphate uridylyltransferase: DK43_01390.
2) UDP-glucose <=> Amylose. Reaction R00292. No gene is listed for this step.
3) From the substrate of step 1: D-Glucose 1-phosphate <=> ADP-glucose. ATP + D-Glucose 1-phosphate <=> Diphosphate + ADP-glucose (R00948, EC 2.7.7.27). Catalysed by glucose-1-phosphate adenylyltransferase: DK43_07025, glgC (DK43_07030).
4) ADP-glucose <=> Amylose. ADP-glucose + Amylose <=> ADP + Amylose (R02421, EC 2.4.1.21). Catalysed by starch synthase: DK43_07020.
5) Amylose <=> Starch (R02110, EC 2.4.1.18). Catalysed by 1,4-alpha-glucan branching enzyme: DK43_07035.

C10-C20 isoprenoid biosynthesis, bacteria (module M00364, complete in this genome)
1) Dimethylallyl diphosphate + Isopentenyl diphosphate <=> Geranyl diphosphate. Dimethylallyl diphosphate + Isopentenyl diphosphate <=> Diphosphate + Geranyl diphosphate (R01658, EC 2.5.1.1). Catalysed by geranylgeranyl diphosphate synthase, type II: DK43_03020.
2) Geranyl diphosphate + Isopentenyl diphosphate <=> trans,trans-Farnesyl diphosphate. Geranyl diphosphate + Isopentenyl diphosphate <=> Diphosphate + trans,trans-Farnesyl diphosphate (R02003, EC 2.5.1.10). Catalysed by geranylgeranyl diphosphate synthase, type II: DK43_03020.
3) trans,trans-Farnesyl diphosphate + Isopentenyl diphosphate <=> Geranylgeranyl diphosphate. trans,trans-Farnesyl diphosphate + Isopentenyl diphosphate <=> Diphosphate + Geranylgeranyl diphosphate (R02061, EC 2.5.1.29). Catalysed by geranylgeranyl diphosphate synthase, type II: DK43_03020.

Proline biosynthesis, glutamate => proline (module M00015, complete in this genome)
1) L-Glutamate <=> L-Glutamyl 5-phosphate. ATP + L-Glutamate <=> ADP + L-Glutamyl 5-phosphate (R00239, EC 2.7.2.11). Catalysed by glutamate 5-kinase: DK43_06315.
2) L-Glutamyl 5-phosphate <=> L-Glutamate 5-semialdehyde. L-Glutamate 5-semialdehyde + Orthophosphate + NADP+ <=> L-Glutamyl 5-phosphate + NADPH + H+ (R03313, EC 1.2.1.41). Catalysed by glutamate-5-semialdehyde dehydrogenase: DK43_06310.
3) L-Glutamate 5-semialdehyde <=> (S)-1-Pyrroline-5-carboxylate. L-Glutamate 5-semialdehyde <=> (S)-1-Pyrroline-5-carboxylate + H2O (R03314). Non-enzymatic.
4) (S)-1-Pyrroline-5-carboxylate <=> L-Proline. L-Proline + NADP+ <=> (S)-1-Pyrroline-5-carboxylate + NADPH + H+ (R01251, EC 1.5.1.2). Catalysed by pyrroline-5-carboxylate reductase: DK43_06305.

Cysteine biosynthesis, serine => cysteine (module M00021, complete in this genome)
1) L-Serine <=> O-Acetyl-L-serine. L-Serine + Acetyl-CoA <=> O-Acetyl-L-serine + CoA (R00586, EC 2.3.1.30). Catalysed by serine O-acetyltransferase: DK43_00855, DK43_01940.
2) O-Acetyl-L-serine + Hydrogen sulfide <=> L-Cysteine. O-Acetyl-L-serine + Hydrogen sulfide <=> L-Cysteine + Acetate (R00897, EC 2.5.1.47). Catalysed by cysteine synthase: DK43_08085.

Phosphate acetyltransferase-acetate kinase pathway, acetyl-CoA => acetate (module M00579, complete in this genome)
1) Acetyl-CoA <=> Acetyl phosphate. Acetyl-CoA + Orthophosphate <=> CoA + Acetyl phosphate (R00230, EC 2.3.1.8). Catalysed by phosphate acetyltransferase: eutD (DK43_04590).
2) Acetyl phosphate <=> Acetate. ATP + Acetate <=> ADP + Acetyl phosphate (R00315, EC 2.7.2.1). Catalysed by acetate kinase: DK43_09095.

Glycogen degradation, glycogen => glucose-6P (module M00855, complete in this genome)
1) Starch <=> D-Glucose 1-phosphate. Starch + Orthophosphate <=> Amylose + D-Glucose 1-phosphate (R02111, EC 2.4.1.1). Catalysed by glycogen phosphorylase: DK43_00530, DK43_07015; 4-alpha-glucanotransferase: DK43_00525; pullulanase: DK43_00495, DK43_05810.
2) D-Glucose 1-phosphate <=> D-Glucose 6-phosphate (R08639, EC 5.4.2.2). Catalysed by phosphoglucomutase: DK43_04230, DK43_04605.

Lysine biosynthesis, acetyl-DAP pathway, aspartate => lysine (module M00525, partly present)
1) L-Aspartate <=> 4-Phospho-L-aspartate. Reaction R00480 (DK43_08765), as in step 1 of module M00017.
2) 4-Phospho-L-aspartate <=> L-Aspartate 4-semialdehyde. Reaction R02291 (DK43_04650), as in step 2 of module M00017.
3) L-Aspartate 4-semialdehyde <=> (2S,4S)-4-Hydroxy-2,3,4,5-tetrahydrodipicolinate. L-Aspartate 4-semialdehyde + Pyruvate <=> (2S,4S)-4-Hydroxy-2,3,4,5-tetrahydrodipicolinate + H2O (R10147, EC 4.3.3.7). Catalysed by 4-hydroxy-tetrahydrodipicolinate synthase: DK43_04655.
4) (2S,4S)-4-Hydroxy-2,3,4,5-tetrahydrodipicolinate <=> 2,3,4,5-Tetrahydrodipicolinate. 2,3,4,5-Tetrahydrodipicolinate + NAD+ + H2O <=> (2S,4S)-4-Hydroxy-2,3,4,5-tetrahydrodipicolinate + NADH + H+ (R04198, EC 1.17.1.8). Catalysed by 4-hydroxy-tetrahydrodipicolinate reductase: DK43_04270. Alternatively: 2,3,4,5-Tetrahydrodipicolinate + NADP+ + H2O <=> (2S,4S)-4-Hydroxy-2,3,4,5-tetrahydrodipicolinate + NADPH + H+ (R04199, EC 1.17.1.8). Catalysed by 4-hydroxy-tetrahydrodipicolinate reductase: DK43_04270.
5) 2,3,4,5-Tetrahydrodipicolinate <=> N-Acetyl-L-2-amino-6-oxopimelate. Reaction R04364. No gene is listed for this step.
6) N-Acetyl-L-2-amino-6-oxopimelate <=> N6-Acetyl-LL-2,6-diaminoheptanedioate. N6-Acetyl-LL-2,6-diaminoheptanedioate + 2-Oxoglutarate <=> N-Acetyl-L-2-amino-6-oxopimelate + L-Glutamate (R04467, EC 2.6.1.-). Catalysed by aminotransferase: DK43_09960.
7) N6-Acetyl-LL-2,6-diaminoheptanedioate <=> LL-2,6-Diaminoheptanedioate. N6-Acetyl-LL-2,6-diaminoheptanedioate + H2O <=> Acetate + LL-2,6-Diaminoheptanedioate (R02733, EC 3.5.1.47). Catalysed by N-acetyldiaminopimelate deacetylase: DK43_09215.
8) LL-2,6-Diaminoheptanedioate <=> meso-2,6-Diaminoheptanedioate. Reaction R02735. No gene is listed for this step.
9) meso-2,6-Diaminoheptanedioate <=> L-Lysine. meso-2,6-Diaminoheptanedioate <=> L-Lysine + CO2 (R00451, EC 4.1.1.20). Catalysed by diaminopimelate decarboxylase: DK43_02820.

Lysine biosynthesis, succinyl-DAP pathway, aspartate => lysine (module M00016, partly present)
1) L-Aspartate <=> 4-Phospho-L-aspartate. Reaction R00480 (DK43_08765), as in step 1 of module M00017.
2) 4-Phospho-L-aspartate <=> L-Aspartate 4-semialdehyde. Reaction R02291 (DK43_04650), as in step 2 of module M00017.
3) L-Aspartate 4-semialdehyde <=> (2S,4S)-4-Hydroxy-2,3,4,5-tetrahydrodipicolinate. Reaction R10147 (DK43_04655), as in step 3 of module M00525.
4) (2S,4S)-4-Hydroxy-2,3,4,5-tetrahydrodipicolinate <=> 2,3,4,5-Tetrahydrodipicolinate. Reaction R04198 (DK43_04270), as in step 4 of module M00525. Alternatively: Reaction R04199 (DK43_04270), as in step 4 of module M00525.
5) 2,3,4,5-Tetrahydrodipicolinate <=> N-Succinyl-2-L-amino-6-oxoheptanedioate. Succinyl-CoA + 2,3,4,5-Tetrahydrodipicolinate + H2O <=> CoA + N-Succinyl-2-L-amino-6-oxoheptanedioate (R04365, EC 2.3.1.117). Catalysed by 2,3,4,5-tetrahydropyridine-2,6-dicarboxylate N-succinyltransferase: DK43_09220.
6) N-Succinyl-2-L-amino-6-oxoheptanedioate <=> N-Succinyl-LL-2,6-diaminoheptanedioate. Reaction R04475. No gene is listed for this step.
7) N-Succinyl-LL-2,6-diaminoheptanedioate <=> LL-2,6-Diaminoheptanedioate. N-Succinyl-LL-2,6-diaminoheptanedioate + H2O <=> Succinate + LL-2,6-Diaminoheptanedioate (R02734, EC 3.5.1.18). Catalysed by succinyl-diaminopimelate desuccinylase: DK43_02485.
8) LL-2,6-Diaminoheptanedioate <=> meso-2,6-Diaminoheptanedioate. Reaction R02735. No gene is listed for this step.
9) meso-2,6-Diaminoheptanedioate <=> L-Lysine. Reaction R00451 (DK43_02820), as in step 9 of module M00525.

De novo pyrimidine biosynthesis, glutamine (+ PRPP) => UMP (module M00051, partly present)
1) L-Glutamine <=> Carbamoyl phosphate. 2 ATP + L-Glutamine + HCO3- + H2O <=> 2 ADP + Orthophosphate + L-Glutamate + Carbamoyl phosphate (R00575, EC 6.3.5.5). Catalysed by carbamoyl-phosphate synthase large subunit: DK43_06120; carbamoyl-phosphate synthase small subunit: DK43_06125.
2) Carbamoyl phosphate <=> N-Carbamoyl-L-aspartate. Carbamoyl phosphate + L-Aspartate <=> Orthophosphate + N-Carbamoyl-L-aspartate (R01397, EC 2.1.3.2). Catalysed by aspartate carbamoyltransferase catalytic subunit: DK43_06130.
3) N-Carbamoyl-L-aspartate <=> (S)-Dihydroorotate. (S)-Dihydroorotate + H2O <=> N-Carbamoyl-L-aspartate (R01993, EC 3.5.2.3). Catalysed by dihydroorotase: DK43_05885.
4) (S)-Dihydroorotate <=> Orotate. (S)-Dihydroorotate + Fumarate <=> Orotate + Succinate (R01867, EC 1.3.98.1). Catalysed by dihydroorotate dehydrogenase (fumarate): DK43_01485. Alternatively: (S)-Dihydroorotate + NAD+ <=> Orotate + H+ + NADH (R01869, EC 1.3.1.14). Catalysed by dihydroorotate dehydrogenase electron transfer subunit: DK43_06085; dihydroorotate dehydrogenase (NAD+) catalytic subunit: DK43_06080.
5) Orotate + 5-Phospho-alpha-D-ribose 1-diphosphate <=> Orotidine 5'-phosphate. Orotidine 5'-phosphate + Diphosphate <=> Orotate + 5-Phospho-alpha-D-ribose 1-diphosphate (R01870, EC 2.4.2.10). Catalysed by orotate phosphoribosyltransferase: DK43_06065.
6) Orotidine 5'-phosphate <=> UMP. Orotidine 5'-phosphate <=> UMP + CO2 (R00965, EC 4.1.1.23). Catalysed by orotidine-5'-phosphate decarboxylase: DK43_06075.

C5 isoprenoid biosynthesis, mevalonate pathway (module M00095, partly present)
1) Acetyl-CoA <=> Acetoacetyl-CoA. 2 Acetyl-CoA <=> CoA + Acetoacetyl-CoA (R00238, EC 2.3.1.9). Catalysed by acetyl-CoA C-acetyltransferase: DK43_05430.
2) Acetoacetyl-CoA + Acetyl-CoA <=> (S)-3-Hydroxy-3-methylglutaryl-CoA. (S)-3-Hydroxy-3-methylglutaryl-CoA + CoA <=> Acetyl-CoA + H2O + Acetoacetyl-CoA (R01978, EC 2.3.3.10). Catalysed by hydroxymethylglutaryl-CoA synthase: DK43_09275.
3) (S)-3-Hydroxy-3-methylglutaryl-CoA <=> (R)-Mevalonate. Reaction R02082. No gene is listed for this step.
4) (R)-Mevalonate <=> (R)-5-Phosphomevalonate. ATP + (R)-Mevalonate <=> ADP + (R)-5-Phosphomevalonate (R02245, EC 2.7.1.36). Catalysed by mevalonate kinase: DK43_09300.
5) (R)-5-Phosphomevalonate <=> (R)-5-Diphosphomevalonate. ATP + (R)-5-Phosphomevalonate <=> ADP + (R)-5-Diphosphomevalonate (R03245, EC 2.7.4.2). Catalysed by phosphomevalonate kinase: DK43_09290.
6) (R)-5-Diphosphomevalonate <=> Isopentenyl diphosphate. ATP + (R)-5-Diphosphomevalonate <=> ADP + Orthophosphate + Isopentenyl diphosphate + CO2 (R01121, EC 4.1.1.33). Catalysed by diphosphomevalonate decarboxylase: DK43_09295.
7) Isopentenyl diphosphate <=> Dimethylallyl diphosphate (R01123, EC 5.3.3.2). Catalysed by isopentenyl-diphosphate Delta-isomerase: DK43_09285.

Pimeloyl-ACP biosynthesis, BioC-BioH pathway, malonyl-ACP => pimeloyl-ACP (module M00572, partly present)
1) Malonyl-[acyl-carrier protein] <=> Malonyl-[acp] methyl ester. Reaction R09543. No gene is listed for this step.
2) Malonyl-[acp] methyl ester <=> 3-Ketoglutaryl-[acp] methyl ester. Malonyl-[acp] methyl ester + Malonyl-[acyl-carrier protein] <=> 3-Ketoglutaryl-[acp] methyl ester + CO2 + Acyl-carrier protein (R10115, EC 2.3.1.179). Catalysed by 3-oxoacyl-[acyl-carrier-protein] synthase II: DK43_08725.
3) 3-Ketoglutaryl-[acp] methyl ester <=> 3-Hydroxyglutaryl-[acp] methyl ester. 3-Ketoglutaryl-[acp] methyl ester + NADPH + H+ <=> 3-Hydroxyglutaryl-[acp] methyl ester + NADP+ (R10116, EC 1.1.1.100). Catalysed by 3-oxoacyl-[acyl-carrier protein] reductase: fabG, DK43_08730.
4) 3-Hydroxyglutaryl-[acp] methyl ester <=> Enoylglutaryl-[acp] methyl ester. 3-Hydroxyglutaryl-[acp] methyl ester <=> Enoylglutaryl-[acp] methyl ester + H2O (R10117, EC 4.2.1.59). Catalysed by 3-hydroxyacyl-[acyl-carrier-protein] dehydratase: DK43_08715.
5) Enoylglutaryl-[acp] methyl ester <=> Glutaryl-[acp] methyl ester. Reaction R10118. No gene is listed for this step.
6) Glutaryl-[acp] methyl ester <=> 3-Ketopimeloyl-[acp] methyl ester. Glutaryl-[acp] methyl ester + Malonyl-[acyl-carrier protein] <=> 3-Ketopimeloyl-[acp] methyl ester + CO2 + Acyl-carrier protein (R10119, EC 2.3.1.179). Catalysed by 3-oxoacyl-[acyl-carrier-protein] synthase II: DK43_08725.
7) 3-Ketopimeloyl-[acp] methyl ester <=> 3-Hydroxypimeloyl-[acp] methyl ester. 3-Ketopimeloyl-[acp] methyl ester + NADPH + H+ <=> 3-Hydroxypimeloyl-[acp] methyl ester + NADP+ (R10120, EC 1.1.1.100). Catalysed by 3-oxoacyl-[acyl-carrier protein] reductase: fabG, DK43_08730.
8) 3-Hydroxypimeloyl-[acp] methyl ester <=> Enoylpimeloyl-[acp] methyl ester. 3-Hydroxypimeloyl-[acp] methyl ester <=> Enoylpimeloyl-[acp] methyl ester + H2O (R10121, EC 4.2.1.59). Catalysed by 3-hydroxyacyl-[acyl-carrier-protein] dehydratase: DK43_08715.
9) Enoylpimeloyl-[acp] methyl ester <=> Pimeloyl-[acyl-carrier protein] methyl ester. Reaction R10122. No gene is listed for this step.
10) Pimeloyl-[acyl-carrier protein] methyl ester <=> Pimeloyl-[acyl-carrier protein]. Reaction R09725. No gene is listed for this step.

Cysteine biosynthesis, methionine => cysteine (module M00609, partly present)
1) L-Methionine <=> S-Adenosyl-L-methionine. Orthophosphate + Diphosphate + S-Adenosyl-L-methionine <=> ATP + L-Methionine + H2O (R00177, EC 2.5.1.6). Catalysed by S-adenosylmethionine synthetase: DK43_04890, DK43_05880.
2) S-Adenosyl-L-methionine <=> S-Adenosyl-L-homocysteine. Reaction R10404. No gene is listed for this step.
3) S-Adenosyl-L-homocysteine <=> S-Ribosyl-L-homocysteine. S-Adenosyl-L-homocysteine + H2O <=> S-Ribosyl-L-homocysteine + Adenine (R00194, EC 3.2.2.9). Catalysed by adenosylhomocysteine nucleosidase: DK43_07510.
4) S-Ribosyl-L-homocysteine <=> L-Homocysteine. S-Ribosyl-L-homocysteine <=> (S)-4,5-Dihydroxypentane-2,3-dione + L-Homocysteine (R01291, EC 4.4.1.21). Catalysed by S-ribosylhomocysteine lyase: DK43_08230.
5) L-Homocysteine <=> L-Cystathionine. Reaction R10305. No gene is listed for this step.
6) L-Cystathionine <=> L-Cysteine. Reaction R01001. No gene is listed for this step.

Ornithine-ammonia cycle (module M00978, partly present)
1) Ammonia <=> L-Glutamine. ATP + L-Glutamate + Ammonia <=> ADP + Orthophosphate + L-Glutamine (R00253, EC 6.3.1.2). Catalysed by glutamine synthetase: DK43_09145.
2) L-Glutamine <=> Carbamoyl phosphate. Reaction R00575 (DK43_06120, DK43_06125), as in step 1 of module M00051.
3) Carbamoyl phosphate <=> L-Citrulline. Carbamoyl phosphate + L-Ornithine <=> Orthophosphate + L-Citrulline (R01398, EC 2.1.3.3). Catalysed by ornithine carbamoyltransferase: DK43_07385.
4) L-Citrulline <=> N-(L-Arginino)succinate. Reaction R01954. No gene is listed for this step.
5) N-(L-Arginino)succinate <=> L-Arginine. Reaction R01086. No gene is listed for this step.
6) L-Arginine <=> CO2 + Ammonia. Reaction R13308. No gene is listed for this step.

Phenylalanine biosynthesis, chorismate => phenylpyruvate => phenylalanine (module M00024, partly present)
1) Chorismate <=> Prephenate (R01715, EC 5.4.99.5). Catalysed by chorismate mutase: DK43_06280.
2) Prephenate <=> Phenylpyruvate. Prephenate <=> Phenylpyruvate + H2O + CO2 (R01373, EC 4.2.1.51). Catalysed by prephenate dehydratase: DK43_03665.
3) Phenylpyruvate <=> L-Phenylalanine. Reaction R00694. No gene is listed for this step.

Glutathione biosynthesis, glutamate => glutathione (module M00118, partly present)
1) L-Glutamate <=> gamma-L-Glutamyl-L-cysteine. ATP + L-Glutamate + L-Cysteine <=> ADP + Orthophosphate + gamma-L-Glutamyl-L-cysteine (R00894, EC 6.3.2.2). Catalysed by glutamate---cysteine ligase: DK43_01195.
2) gamma-L-Glutamyl-L-cysteine <=> Glutathione. ATP + gamma-L-Glutamyl-L-cysteine + Glycine <=> ADP + Orthophosphate + Glutathione (R00497, EC 6.3.2.3). Catalysed by glutamate---cysteine ligase / glutathione synthase: DK43_01195.

C4-dicarboxylic acid cycle, NADP - malic enzyme type (module M00172, partly present)
1) Phosphoenolpyruvate <=> Oxaloacetate. Orthophosphate + Oxaloacetate <=> H2O + Phosphoenolpyruvate + CO2 (R00345, EC 4.1.1.31). Catalysed by phosphoenolpyruvate carboxylase: DK43_03540.
2) Oxaloacetate <=> (S)-Malate. Reaction R00343. No gene is listed for this step.
3) (S)-Malate <=> Pyruvate + CO2. Reaction R00216. No gene is listed for this step.
4) Pyruvate <=> Phosphoenolpyruvate. ATP + Pyruvate + Orthophosphate <=> AMP + Phosphoenolpyruvate + Diphosphate (R00206, EC 2.7.9.1). Catalysed by pyruvate, orthophosphate dikinase: DK43_06405.

Further reactions
- 3-Oxohexanoyl-CoA <=> Butanoyl-CoA + Acetyl-CoA. Acetyl-CoA + Butanoyl-CoA <=> CoA + 3-Oxohexanoyl-CoA (R01177, EC 2.3.1.9). Catalysed by acetyl-CoA C-acetyltransferase: DK43_05430.
- Crotonoyl-CoA <=> (S)-3-Hydroxybutanoyl-CoA. (S)-3-Hydroxybutanoyl-CoA <=> Crotonoyl-CoA + H2O (R03026, EC 4.2.1.150). Catalysed by short-chain-enoyl-CoA hydratase: DK43_05435.
- 3-Oxopropanoate <=> 3-Hydroxypropanoate. 3-Hydroxypropanoate + NADP+ <=> 3-Oxopropanoate + NADPH + H+ (R09289, EC 1.1.1.-). Catalysed by 3-hydroxy acid dehydrogenase / malonic semialdehyde reductase: DK43_02635.
- 2-Hydroxymuconate <=> gamma-Oxalocrotonate (R03966, EC 5.3.2.6). Catalysed by 4-oxalocrotonate tautomerase: DK43_05625.
- Acetaldehyde <=> Acetyl-CoA. Acetaldehyde + CoA + NAD+ <=> Acetyl-CoA + NADH + H+ (R00228, EC 1.2.1.10). Catalysed by acetaldehyde dehydrogenase / alcohol dehydrogenase: DK43_09700.
- 2-Hydroxy-5-methyl-cis,cis-muconate <=> 2-Oxo-5-methyl-cis-muconate (R05389, EC 5.3.2.6). Catalysed by 4-oxalocrotonate tautomerase: DK43_05625.
- 2-Oxoglutarate <=> L-Glutamate. L-Glutamate + NADP+ + H2O <=> 2-Oxoglutarate + Ammonia + NADPH + H+ (R00248, EC 1.4.1.4). Catalysed by glutamate dehydrogenase (NADP+): DK43_01480.
- D-Erythrose 4-phosphate + Glycerone phosphate <=> Sedoheptulose 1,7-bisphosphate. Sedoheptulose 1,7-bisphosphate <=> Glycerone phosphate + D-Erythrose 4-phosphate (R01829, EC 4.1.2.13). Catalysed by fructose-bisphosphate aldolase, class II: DK43_08445.
- 7,8-Dihydroneopterin 3'-triphosphate <=> Dihydroneopterin phosphate. 7,8-Dihydroneopterin 3'-triphosphate + H2O <=> Dihydroneopterin phosphate + Diphosphate (R04638, EC 3.6.1.67). Catalysed by dihydroneopterin triphosphate diphosphatase: DK43_04450.
- Dihydropteroate <=> Dihydrofolate. ATP + Dihydropteroate + L-Glutamate <=> ADP + Orthophosphate + Dihydrofolate (R02237, EC 6.3.2.12, 6.3.2.17). Catalysed by dihydrofolate synthase / folylpolyglutamate synthase: DK43_00740, DK43_08995.
- Dihydrofolate <=> Tetrahydrofolate. Tetrahydrofolate + NAD+ <=> Dihydrofolate + NADH + H+ (R00936, EC 1.5.1.3). Catalysed by dihydrofolate reductase: DK43_06265.
- Dihydrofolate <=> Tetrahydrofolate. Tetrahydrofolate + NADP+ <=> Dihydrofolate + NADPH + H+ (R00939, EC 1.5.1.3). Catalysed by dihydrofolate reductase: DK43_06265.
- 5'-Methylthioadenosine <=> 5-Methylthio-D-ribose. 5'-Methylthioadenosine + H2O <=> Adenine + 5-Methylthio-D-ribose (R01401, EC 3.2.2.9). Catalysed by adenosylhomocysteine nucleosidase: DK43_07510.
- Pyruvate <=> (S)-2-Acetolactate. (S)-2-Acetolactate + CO2 <=> 2 Pyruvate (R00226, EC 2.2.1.6). Catalysed by acetolactate synthase I/II/III large subunit: DK43_07095.
- 3-Methyl-2-oxobutanoic acid <=> L-Valine. L-Valine + 2-Oxoglutarate <=> 3-Methyl-2-oxobutanoic acid + L-Glutamate (R01214, EC 2.6.1.42). Catalysed by branched-chain amino acid aminotransferase: DK43_05365.
- 2-Oxobutanoate <=> (S)-2-Aceto-2-hydroxybutanoate. Pyruvate + 2-Oxobutanoate <=> (S)-2-Aceto-2-hydroxybutanoate + CO2 (R08648, EC 2.2.1.6). Catalysed by acetolactate synthase I/II/III large subunit: DK43_07095.
- (S)-3-Methyl-2-oxopentanoic acid <=> L-Isoleucine. L-Isoleucine + 2-Oxoglutarate <=> (S)-3-Methyl-2-oxopentanoic acid + L-Glutamate (R02199, EC 2.6.1.42). Catalysed by branched-chain amino acid aminotransferase: DK43_05365.
- Glutaryl-CoA <=> Crotonoyl-CoA. Glutaryl-CoA + Electron-transferring flavoprotein <=> Crotonoyl-CoA + Reduced electron-transferring flavoprotein + CO2 (R02488, EC 1.3.8.6). Catalysed by glutaryl-CoA dehydrogenase: DK43_05420.
- L-Histidinol phosphate <=> L-Histidinol. L-Histidinol phosphate + H2O <=> L-Histidinol + Orthophosphate (R03013, EC 3.1.3.15). Catalysed by histidinol-phosphatase (PHP family): DK43_05275.
- D-Glycerate <=> 2-Phospho-D-glycerate. D-Glycerate + ATP <=> 2-Phospho-D-glycerate + ADP (R08572, EC 2.7.1.165). Catalysed by glycerate 2-kinase: DK43_06525.
- L-Glutamate <=> L-Glutamyl-tRNA(Glu). tRNA(Glu) + L-Glutamate + ATP <=> L-Glutamyl-tRNA(Glu) + Diphosphate + AMP (R05578, EC 6.1.1.24). Catalysed by nondiscriminating glutamyl-tRNA synthetase: DK43_09225.
- 2-Phosphoglycolate <=> Glycolate. 2-Phosphoglycolate + H2O <=> Glycolate + Orthophosphate (R01334, EC 3.1.3.18). Catalysed by phosphoglycolate phosphatase: DK43_00235.
- Glycine <=> Ammonia. Glycine + Tetrahydrofolate + NAD+ <=> 5,10-Methylenetetrahydrofolate + Ammonia + CO2 + NADH + H+ (R01221, EC 1.4.1.27). Catalysed by dihydrolipoyl dehydrogenase: DK43_05535.
- Uridine <=> alpha-D-Ribose 1-phosphate. Uridine + Orthophosphate <=> Uracil + alpha-D-Ribose 1-phosphate (R01876, EC 2.4.2.2, 2.4.2.3). Catalysed by pyrimidine-nucleoside phosphorylase: deoA (DK43_05190); uridine phosphorylase: DK43_01945.
- Guanosine <=> alpha-D-Ribose 1-phosphate. Guanosine + Orthophosphate <=> Guanine + alpha-D-Ribose 1-phosphate (R02147, EC 2.4.2.1). Catalysed by purine-nucleoside phosphorylase: DK43_03585; purine-nucleoside phosphorylase: DK43_03590.
- 5-Amino-6-(5'-phospho-D-ribitylamino)uracil <=> 5-Amino-6-(1-D-ribitylamino)uracil. 5-Amino-6-(5'-phospho-D-ribitylamino)uracil + H2O <=> 5-Amino-6-(1-D-ribitylamino)uracil + Orthophosphate (R07280, EC 3.1.3.104). Catalysed by 5-amino-6-(5-phospho-D-ribitylamino)uracil phosphatase: DK43_08665.
- Riboflavin <=> FMN. ATP + Riboflavin <=> ADP + FMN (R00549, EC 2.7.1.26). Catalysed by riboflavin kinase / FMN adenylyltransferase: DK43_04485.
- FMN <=> FAD. ATP + FMN <=> Diphosphate + FAD (R00161, EC 2.7.7.2). Catalysed by riboflavin kinase / FMN adenylyltransferase: DK43_04485.
- Adenylyl-[sulfur-carrier protein] <=> Thiocarboxy-[sulfur-carrier protein]. [Enzyme]-S-sulfanylcysteine + Adenylyl-[sulfur-carrier protein] + Reduced acceptor <=> AMP + Thiocarboxy-[sulfur-carrier protein] + [Enzyme]-cysteine + Acceptor (R07461, EC 2.8.1.4). Catalysed by tRNA uracil 4-sulfurtransferase: DK43_06380.
- UDP-glucose <=> UDP-glucuronate. UDP-glucose + H2O + 2 NAD+ <=> UDP-glucuronate + 2 NADH + 2 H+ (R00286, EC 1.1.1.22). Catalysed by UDPglucose 6-dehydrogenase: DK43_00860, DK43_04910.
- (3S)-3-Hydroxyadipyl-CoA <=> 3-Oxoadipyl-CoA. (3S)-3-Hydroxyadipyl-CoA + NAD+ <=> 3-Oxoadipyl-CoA + NADH + H+ (R06941, EC 1.1.1.157). Catalysed by 3-hydroxybutyryl-CoA dehydrogenase: DK43_05425.
- Nicotinate D-ribonucleotide <=> Deamino-NAD+. ATP + Nicotinate D-ribonucleotide <=> Diphosphate + Deamino-NAD+ (R03005, EC 2.7.7.18). Catalysed by nicotinate-nucleotide adenylyltransferase: nadD (DK43_02420).
- Deamino-NAD+ <=> NAD+. ATP + Deamino-NAD+ + Ammonia <=> AMP + Diphosphate + NAD+ (R00189, EC 6.3.1.5). Catalysed by NAD+ synthase: DK43_08285.
- Oxaloacetate + Propanoyl-CoA <=> 2-Methylcitrate. 2-Methylcitrate + CoA <=> Propanoyl-CoA + Oxaloacetate + H2O (R00931, EC 2.3.3.5). Catalysed by 2-methylcitrate synthase: DK43_07455.
- (Z)-But-2-ene-1,2,3-tricarboxylate <=> (2S,3R)-3-Hydroxybutane-1,2,3-tricarboxylate. (2S,3R)-3-Hydroxybutane-1,2,3-tricarboxylate <=> (Z)-But-2-ene-1,2,3-tricarboxylate + H2O (R04425, EC 4.2.1.99). Catalysed by aconitate hydratase A / 2-methylisocitrate dehydratase: DK43_07460.
- L-Leucine <=> 4-Methyl-2-oxopentanoate. L-Leucine + 2-Oxoglutarate <=> 4-Methyl-2-oxopentanoate + L-Glutamate (R01090, EC 2.6.1.42). Catalysed by branched-chain amino acid aminotransferase: DK43_05365.
- Enzyme N6-(dihydrolipoyl)lysine <=> Enzyme N6-(lipoyl)lysine. Enzyme N6-(dihydrolipoyl)lysine + NAD+ <=> Enzyme N6-(lipoyl)lysine + NADH + H+ (R07618, EC 1.8.1.4). Catalysed by dihydrolipoyl dehydrogenase: DK43_05535.
- D-Fructose 6-phosphate <=> D-Mannose 6-phosphate. D-Mannose 6-phosphate <=> D-Fructose 6-phosphate (R00772, EC 5.3.1.8). Catalysed by mannose-6-phosphate isomerase: DK43_02290.
- Pyruvate <=> L-Alanine. L-Alanine + 2-Oxoglutarate <=> Pyruvate + L-Glutamate (R00258, EC 2.6.1.2). Catalysed by alanine-synthesizing transaminase: DK43_02360.
